A KEGG organism pathway
Organism: Cellulophaga lytica DSM 7489 (Prokaryotes > Bacteria > Bacteroidota > Cellulophaga)
Projected from a reference pathway through KEGG orthologs, so not all of it need apply to this organism.

Reaction sequence 1
1) L-Glutamate => L-Glutamyl-tRNA(Glu). tRNA(Glu) + L-Glutamate + ATP <=> L-Glutamyl-tRNA(Glu) + Diphosphate + AMP (R05578, EC 6.1.1.17). Catalysed by glutamyl-tRNA synthetase: Celly_1325.
2) L-Glutamyl-tRNA(Glu) => (S)-4-Amino-5-oxopentanoate. L-Glutamyl-tRNA(Glu) + NADPH + H+ <=> (S)-4-Amino-5-oxopentanoate + tRNA(Glu) + NADP+ (R04109, EC 1.2.1.70). Catalysed by glutamyl-tRNA reductase: Celly_1547.
3) (S)-4-Amino-5-oxopentanoate => 5-Aminolevulinate. 5-Aminolevulinate <=> (S)-4-Amino-5-oxopentanoate (R02272, EC 5.4.3.8). Catalysed by glutamate-1-semialdehyde 2,1-aminomutase: Celly_0684.
4) 5-Aminolevulinate => Porphobilinogen. 2 5-Aminolevulinate <=> Porphobilinogen + 2 H2O (R00036, EC 4.2.1.24). Catalysed by porphobilinogen synthase: Celly_1559.
5) Porphobilinogen => Hydroxymethylbilane. 4 Porphobilinogen + H2O <=> Hydroxymethylbilane + 4 Ammonia (R00084, EC 2.5.1.61). Catalysed by hydroxymethylbilane synthase: Celly_1548.
6) Hydroxymethylbilane => Uroporphyrinogen III. Hydroxymethylbilane <=> Uroporphyrinogen III + H2O (R03165, EC 4.2.1.75). Catalysed by uroporphyrinogen-III synthase: Celly_0988.
7) Uroporphyrinogen III => Coproporphyrinogen III. Uroporphyrinogen III <=> Coproporphyrinogen III + 4 CO2 (R03197, EC 4.1.1.37). Catalysed by uroporphyrinogen decarboxylase: Celly_1549.
8) Coproporphyrinogen III => Protoporphyrinogen IX. Coproporphyrinogen III + Oxygen <=> Protoporphyrinogen IX + 2 CO2 + 2 H2O (R03220, EC 1.3.3.3). Catalysed by coproporphyrinogen III oxidase: Celly_1554. Alternatively: Coproporphyrinogen III + 2 S-Adenosyl-L-methionine <=> Protoporphyrinogen IX + 2 CO2 + 2 L-Methionine + 2 5'-Deoxyadenosine (R06895, EC 1.3.98.3). Catalysed by oxygen-independent coproporphyrinogen III oxidase: Celly_2211.
9) Protoporphyrinogen IX => Protoporphyrin. Protoporphyrinogen IX + 3 Acceptor <=> Protoporphyrin + 3 Reduced acceptor (R12605, EC 1.3.99.-). Catalysed by protoporphyrinogen IX oxidase: Celly_1542.
10) Protoporphyrin => Heme. Protoporphyrin + Fe2+ <=> Heme + 2 H+ (R00310, EC 4.98.1.1). Catalysed by protoporphyrin/coproporphyrin ferrochelatase: Celly_1543.

Reaction sequence 2 (genes listed for only part of it)
1) L-Glutamyl-tRNA(Glu) => (S)-4-Amino-5-oxopentanoate. Reaction R04109 (Celly_1547), as in step 2 of reaction sequence 1.
2) (S)-4-Amino-5-oxopentanoate => 5-Aminolevulinate. Reaction R02272 (Celly_0684), as in step 3 of reaction sequence 1.
3) 5-Aminolevulinate => Porphobilinogen. Reaction R00036 (Celly_1559), as in step 4 of reaction sequence 1.
4) Porphobilinogen => Hydroxymethylbilane. Reaction R00084 (Celly_1548), as in step 5 of reaction sequence 1.
5) Hydroxymethylbilane => Uroporphyrinogen III. Reaction R03165 (Celly_0988), as in step 6 of reaction sequence 1.
6) Uroporphyrinogen III => Precorrin 2. 2 S-Adenosyl-L-methionine + Uroporphyrinogen III <=> 2 S-Adenosyl-L-homocysteine + Precorrin 2 (R03194, EC 2.1.1.107). Catalysed by uroporphyrin-III C-methyltransferase: Celly_0739, Celly_1973.
7) Precorrin 2 => Sirohydrochlorin. Precorrin 2 + NAD+ <=> Sirohydrochlorin + NADH + H+ (R03947, EC 1.3.1.76). Catalysed by precorrin-2 dehydrogenase: Celly_1974.
8) Sirohydrochlorin => Siroheme. Reaction R02864. No gene is listed for this step.

Further reactions
* Cob(II)yrinate a,c diamide => Adenosyl cobyrinate a,c diamide. 2 ATP + 2 Cob(II)yrinate a,c diamide + [Reduced NADPH---hemoprotein reductase] <=> 2 Triphosphate + 2 Adenosyl cobyrinate a,c diamide + [Oxidized NADPH---hemoprotein reductase] (R12184, EC 2.5.1.17). Catalysed by cob(I)alamin adenosyltransferase: Celly_0041.
* Coproporphyrin III => Fe-coproporphyrin III. Fe-coproporphyrin III + 2 H+ <=> Coproporphyrin III + Fe2+ (R11329, EC 4.99.1.9). Catalysed by protoporphyrin/coproporphyrin ferrochelatase: Celly_1543.
* Cob(I)yrinate a,c diamide => Adenosyl cobyrinate a,c diamide. Cob(I)yrinate a,c diamide + ATP <=> Adenosyl cobyrinate a,c diamide + Triphosphate (R05220, EC 2.5.1.17). Catalysed by cob(I)alamin adenosyltransferase: Celly_0041.
* Uroporphyrinogen I => Coproporphyrinogen I. Uroporphyrinogen I <=> Coproporphyrinogen I + 4 CO2 (R04972, EC 4.1.1.37). Catalysed by uroporphyrinogen decarboxylase: Celly_1549.
* Protoporphyrin => Magnesium protoporphyrin. ATP + Protoporphyrin + Magnesium cation + H2O <=> ADP + Orthophosphate + Magnesium protoporphyrin + 2 H+ (R03877, EC 6.6.1.1). Catalysed by magnesium chelatase subunit I: Celly_2532.
* Heme => Heme O. Heme + H2O + trans,trans-Farnesyl diphosphate <=> Heme O + Diphosphate (R07411, EC 2.5.1.141). Catalysed by heme o synthase: Celly_1882.
* Heme O => Heme A. Heme O + H2O + 2 Acceptor <=> Heme A + 2 Reduced acceptor (R07412, EC 1.17.99.9). Catalysed by heme a synthase: Celly_0089.
* Cob(I)alamin => Cobamide coenzyme. ATP + Cob(I)alamin <=> Triphosphate + Cobamide coenzyme (R01492, EC 2.5.1.17). Catalysed by cob(I)alamin adenosyltransferase: Celly_0041.
* Cobinamide => Adenosyl cobinamide. ATP + Cobinamide <=> Triphosphate + Adenosyl cobinamide (R07268, EC 2.5.1.17). Catalysed by cob(I)alamin adenosyltransferase: Celly_0041.

This pathway is Porphyrin metabolism - Cellulophaga lytica DSM 7489.
KEGG pathway cly00860
Class: Metabolism > Metabolism of cofactors and vitamins

Modules complete in this genome
* Heme biosynthesis, plants and bacteria, glutamate => heme (M00121)
